87883.148 (emmamglass/ProbioticsAndWomensHealth): Cyanoamino acid metabolism
Organism: Burkholderia multivorans
5 reactions and 13 genes.
The model file names no subsystems; reactions are grouped by the subsystem or pathway that their identifiers have in BiGG, VMH, KEGG or MetaCyc, so a group may be only a fragment of its pathway.
Gene identifiers with a prefix, such as cai:Caci_3845, appear to be sequence matches in KEGG and can belong to other species.

1. (R)-Prunasin beta-D-glucohydrolase (rxn15343_c), EC 3.2.1.118
   H2O + (R)-Prunasin <-> Mandelonitrile + ALPHA-D-GLUCOSE  (cytosol)
   Genes: cai:Caci_3845 or now:GBF35_11770 or noa:BKM31_32915 or lxy:O159_27230 or bmul:NP80_4223

2. amygdalin beta-glucosidase (rxn15387_c), EC 3.2.1.117
   (R)-Prunasin + ALPHA-D-GLUCOSE <-> (R)-Amygdalin + H2O  (cytosol)
   Genes: cai:Caci_3845 or now:GBF35_11770 or noa:BKM31_32915 or lxy:O159_27230 or bmul:NP80_4223

3. (5-Glutamyl)-peptide:amino-acid 5-glutamyltransferase (rxn02791_c), EC 2.3.2.2
   L-3-Cyanoalanine + L-Glutamate <-> gamma-Glutamyl-beta-cyanoalanine + H2O  (cytosol)
   Genes: bmk:DM80_3580 or amd:AMED_0106 or bmul:NP80_2808 or bmul:NP80_5392 or hpaz:K756_11830 or bmul:NP80_2997

4. alpha-Aminopropiononitrile aminohydrolase (rxn15410_c), EC 3.5.5.1
   alpha-Aminopropiononitrile + 2 H2O + H+ <-> NH3 + D-Alanine  (cytosol)
   Genes: dar:Daro_3329 or bcn:Bcen_0220

5. gamma-Amino-gamma-cyanobutanoate aminohydrolase (rxn15274_c), EC 3.5.5.1
   4-Amino-4-cyanobutanoic acid + 2 H2O <-> NH3 + D-Glutamate  (cytosol)
   Genes: dar:Daro_3329 or bcn:Bcen_0220